# Cardiolipin Biosynthesis CL(18:2(9Z,12Z)/22:6(4Z,7Z,10Z,13Z,16Z,19Z)/18:4(6Z,9Z,12Z,15Z)/16:1(9Z)) (SMP0255806, PW257577)

Organism: Homo sapiens
Category: Metabolite Pathway / Metabolic

## Summary
Cardiolipin (CL) is an important component of the inner mitochondrial membrane where it constitutes about 20% of the total lipid composition. It is essential for the optimal function of numerous enzymes that are involved in mitochondrial energy metabolism (Wikipedia). Cardiolipin biosynthesis occurs mainly in the mitochondria, but there also exists an alternative synthesis route for CDP-diacylglycerol that takes place in the endoplasmic reticulum. This second route may supplement this pathway. All membrane-localized enzymes are coloured dark green in the image. First, dihydroxyacetone phosphate (or glycerone phosphate) from glycolysis is used by the cytosolic enzyme glycerol-3-phosphate dehydrogenase [NAD(+)] to synthesize sn-glycerol 3-phosphate. Second, the mitochondrial outer membrane enzyme glycerol-3-phosphate acyltransferase esterifies an acyl-group to the sn-1 position of sn-glycerol 3-phosphate to form 1-acyl-sn-glycerol 3-phosphate (lysophosphatidic acid or LPA). Third, the enzyme 1-acyl-sn-glycerol-3-phosphate acyltransferase converts LPA into phosphatidic acid (PA or 1,2-diacyl-sn-glycerol 3-phosphate) by esterifying an acyl-group to the sn-2 position of the glycerol backbone. PA is then transferred to the inner mitochondrial membrane to continue cardiolipin synthesis. Fourth, magnesium-dependent phosphatidate cytidylyltransferase catalyzes the conversion of PA into CDP-diacylglycerol. Fifth, CDP-diacylglycerol--glycerol-3-phosphate 3-phosphatidyltransferase synthesizes phosphatidylglycerophosphate (PGP). Sixth, phosphatidylglycerophosphatase and protein-tyrosine phosphatase dephosphorylates PGP to form phosphatidylglycerol (PG). Last, cardiolipin synthase catalyzes the synthesis of cardiolipin by transferring a phosphatidyl group from a second CDP-diacylglycerol to PG. It requires a divalent metal cation cofactor.

## Reactions among these elements
1. Dihydroxyacetone phosphate + NADH => Glycerol 3-phosphate + NAD; enzyme: Glycerol-3-phosphate dehydrogenase [NAD(+)], cytoplasmic (GPD1)
2. Linoleoyl-CoA + Glycerol 3-phosphate => Coenzyme A + LysoPA(18:2(9Z,12Z)/0:0); enzyme: Glycerol-3-phosphate acyltransferase (GPAM), glycerol-3-phosphate acyltransferase
3. LysoPA(18:2(9Z,12Z)/0:0) + Docosahexaenoyl-CoA => PA(18:2(9Z,12Z)/22:6(4Z,7Z,10Z,13Z,16Z,19Z)) + Coenzyme A; enzyme: 1-Acyl-sn-glycerol-3-phosphate acyltransferase epsilon (AGPAT5)
4. Cytidine triphosphate + PA(18:2(9Z,12Z)/22:6(4Z,7Z,10Z,13Z,16Z,19Z)) => Pyrophosphate + CDP-DG(18:2(9Z,12Z)/22:6(4Z,7Z,10Z,13Z,16Z,19Z)); enzyme: Phosphatidate cytidylyltransferase 2 (CDS2)
5. CDP-DG(18:2(9Z,12Z)/22:6(4Z,7Z,10Z,13Z,16Z,19Z)) + Glycerol 3-phosphate => PGP(18:2(9Z,12Z)/22:6(4Z,7Z,10Z,13Z,16Z,19Z)) + Cytidine monophosphate; enzyme: CDP-diacylglycerol--glycerol-3-phosphate 3-phosphatidyltransferase, mitochondrial (PGS1)

## Proteins
Glycerol-3-phosphate dehydrogenase [NAD(+)], cytoplasmic (GPD1, P21695); 1-Acyl-sn-glycerol-3-phosphate acyltransferase epsilon (AGPAT5, Q9NUQ2); Phosphatidate cytidylyltransferase 2 (CDS2, O95674); CDP-diacylglycerol--glycerol-3-phosphate 3-phosphatidyltransferase, mitochondrial (PGS1, Q32NB8); Phosphatidylglycerophosphatase and protein-tyrosine phosphatase 1 (PTPMT1, Q8WUK0); Cardiolipin synthase (CRLS1, Q9UJA2); Glycerol-3-phosphate acyltransferase

## Genes in the diagram
GPAM

## Metabolites
CDP-DG(18:2(9Z,12Z)/22:6(4Z,7Z,10Z,13Z,16Z,19Z)); Coenzyme A; Cytidine monophosphate; Cytidine triphosphate; Dihydroxyacetone phosphate; Docosahexaenoyl-CoA; Glycerol 3-phosphate; Hydrogen Ion; Linoleoyl-CoA; LysoPA(18:2(9Z,12Z)/0:0); NAD; NADH; PA(18:2(9Z,12Z)/22:6(4Z,7Z,10Z,13Z,16Z,19Z)); PG(16:0/16:0); PGP(18:2(9Z,12Z)/22:6(4Z,7Z,10Z,13Z,16Z,19Z)); Phosphate; Pyrophosphate; Water

## References
PMID 16678169, PMID 21173190, PMID 22409430, PMID 16460752, PMID 24549054, PMID 7772607, PMID 14702039, PMID 17974005